One subsystem of Lactobacillus plantarum strain Zhang-LL (Tjmoutinho/Lactobacillus), a genome-scale metabolic model of Lactiplantibacillus plantarum: 16 reactions and 16 genes.
The model file names no subsystems; reactions are grouped by the subsystem or pathway that their identifiers have in BiGG, VMH, KEGG or MetaCyc, so a group may be only a fragment of its pathway.

- ATP + Shikimate ⇌ ADP + H+ + 3-phosphoshikimate in the cytosol. ATP:shikimate 3-phosphotransferase (EC 2.7.1.71), encoded by 1590_._185_._peg_._1625.
- Phosphoenolpyruvate + 3-phosphoshikimate → Phosphate + 5-O--1-Carboxyvinyl-3-phosphoshikimate in the cytosol. Phosphoenolpyruvate:3-phosphoshikimate 5-O-(1-carboxyvinyl)-transferase (EC 2.5.1.19), no gene assigned.
- 5-O--1-Carboxyvinyl-3-phosphoshikimate → Phosphate + Chorismate in the cytosol. 5-O-(1-Carboxyvinyl)-3-phosphoshikimate phosphate-lyase (chorismate-forming) (EC 4.2.3.5), encoded by 1590_._185_._peg_._1629.
- L-Glutamine + Chorismate → Pyruvate + L-Glutamate + H+ + Anthranilate in the cytosol. Chorismate pyruvate-lyase (amino-accepting) (EC 4.1.3.27), encoded by 1590_._185_._peg_._1291.
- Anthranilate + PRPP → PPi + H+ + N-5-phosphoribosyl-anthranilate in the cytosol. N-(5-Phospho-D-ribosyl)anthranilate:pyrophosphate phosphoribosyl-transferase (EC 2.4.2.18), encoded by 1590_._185_._peg_._1293.
- N-5-phosphoribosyl-anthranilate ⇌ 1-(2-carboxyphenylamino)-1-deoxyribulose 5-phosphate in the cytosol. N-(5-Phospho-beta-D-ribosyl)anthranilate ketol-isomerase (EC 5.3.1.24), encoded by 1590_._185_._peg_._1295.
- H+ + 1-(2-carboxyphenylamino)-1-deoxyribulose 5-phosphate → H2O + CO2 + Indoleglycerol phosphate in the cytosol. 1-(2-Carboxyphenylamino)-1-deoxy-D-ribulose-5-phosphate carboxy-lyase(cyclizing) (EC 4.1.1.48), encoded by 1590_._185_._peg_._1294.
- Indoleglycerol phosphate ⇌ Glyceraldehyde3-phosphate + indol in the cytosol. (1S,2R)-1-C-(indol-3-yl)glycerol 3-phosphate D-glyceraldehyde-3-phosphate-lyase (EC 4.1.2.8, 4.2.1.20), encoded by (1590_._185_._peg_._1296 or 1590_._185_._peg_._1297) and 1590_._185_._peg_._1298.
- L-Serine + indol → H2O + L-Tryptophan in the cytosol. L-serine hydro-lyase (adding indole; L-tryptophan-forming) (EC 4.2.1.122, 4.2.1.20), encoded by (1590_._185_._peg_._1296 or 1590_._185_._peg_._1297) and 1590_._185_._peg_._1298.
- NH3 + Chorismate → H2O + Pyruvate + H+ + Anthranilate in the cytosol. chorismate pyruvate-lyase (amino-accepting; anthranilate-forming) (EC 4.1.3.27), encoded by 1590_._185_._peg_._1291.
- NAD + Prephenate → NADH + CO2 + p-hydroxyphenylpyruvate in the cytosol. Prephenate:NAD+ oxidoreductase(decarboxylating) (EC 1.3.1.12), encoded by 1590_._185_._peg_._1626.
- NADP + Prephenate → NADPH + CO2 + p-hydroxyphenylpyruvate in the cytosol. Prephenate:NADP+ oxidoreductase(decarboxylating) (EC 1.3.1.13), encoded by 1590_._185_._peg_._1626.
- NADP + Shikimate ⇌ NADPH + H+ + 3-Dehydroshikimate in the cytosol. Shikimate:NADP+ 3-oxidoreductase (EC 1.1.1.25, 1.1.1.282), encoded by 1590_._185_._peg_._2819 or 1590_._185_._peg_._2822 or 1590_._185_._peg_._2823.
- H2O + Phosphoenolpyruvate + D-Erythrose4-phosphate → Phosphate + DAHP in the cytosol. Phosphoenolpyruvate:D-erythrose-4-phosphate C-(1-carboxyvinyl)transferase (phosphate hydrolysing, 2-carboxy-2-oxoethyl-forming) (EC 2.5.1.54, 4.1.2.15), encoded by 1590_._185_._peg_._839.
- DAHP → Phosphate + 5-Dehydroquinate in the cytosol. 2-Dehydro-3-deoxy-D-arabino-heptonate 7-phosphate phosphate-lyase (cyclyzing) (EC 4.2.3.4), encoded by 1590_._185_._peg_._840.
- 5-Dehydroquinate → H2O + 3-Dehydroshikimate in the cytosol. 3-Dehydroquinate hydro-lyase (EC 4.2.1.10), encoded by 1590_._185_._peg_._2818.

Genes: 1590_._185_._peg_._1296, 1590_._185_._peg_._1297, 1590_._185_._peg_._1298, 1590_._185_._peg_._1625, 1590_._185_._peg_._1626, 1590_._185_._peg_._840, 1590_._185_._peg_._1291, 1590_._185_._peg_._2819, 1590_._185_._peg_._2822, 1590_._185_._peg_._2823, 1590_._185_._peg_._1629, 1590_._185_._peg_._1295, 1590_._185_._peg_._1293, 1590_._185_._peg_._2818, 1590_._185_._peg_._839, 1590_._185_._peg_._1294

Subsystem: Phenylalanine, tyrosine and tryptophan biosynthesis